Reactions with no subsystem in Plasmodium falciparum 3D7
Subsystem of pfal_Ook (Chenmengpin/computational-biology), a genome-scale metabolic model of Plasmodium falciparum 3D7. It holds 3 reactions and 2 genes.

- H+ [lysosome] <=> H+ [cytosol]. Htl, no gene assigned.
- H2O + (R)-S-Lactoylglutathione => Reducedglutathione + H+ + D-Lactate in the apicoplast. Hydroxyacylglutathionehydrolase(apicoplast), encoded by tGLO2.
- Reducedglutathione + Methylglyoxal => (R)-S-Lactoylglutathione in the apicoplast. Lactoyl glutathione lyase(apicoplast), encoded by GILP.